results_no_weight_file (opencobra/cobratoolbox): Oxidative Phosphorylation
Organism: Escherichia coli str. K-12 substr. MG1655
52 reactions and 94 genes.

1. ATP synthase (four protons for one ATP) (periplasm) (ATPS4rpp), EC 3.6.3.14
   ADP [cytosol] + 4 H+ [periplasm] + Phosphate [cytosol] <-> ATP [cytosol] + H2O [cytosol] + 3 H+ [cytosol]
   Genes: (atpI [b3739]) and (atpE [b3737] and atpF [b3736] and atpB [b3738]) and (atpH [b3735] and atpA [b3734] and atpG [b3733] and atpD [b3732] and atpC [b3731]) or (atpE [b3737] and atpF [b3736] and atpB [b3738]) and (atpH [b3735] and atpA [b3734] and atpG [b3733] and atpD [b3732] and atpC [b3731])
   Note: JLR- added reversible form of ATPS4 reactioin

2. gamma-butyrobetainyl-CoA: carnitine CoA transferase (CRNBTCT), EC 2.8.3.21
   gamma-butyrobetainyl-CoA + L-Carnitine <-> L-Carnitinyl-CoA + gamma-butyrobetaine  (cytosol)
   Genes: caiB [b0038]
   Evidence: PMID 12081978, 11551212

3. carnitine-CoA racemase (CRNCAR), EC 5.1.1
   L-Carnitinyl-CoA <-> D-carnitinyl-CoA  (cytosol)
   Genes: caiD [b0036]

4. crotonobetainyl-CoA: carnitine CoA transferase (CRNCBCT), EC 2.8.3.21
   L-Carnitine + crotonobetainyl-CoA <-> L-Carnitinyl-CoA + crotonobetaine  (cytosol)
   Genes: caiB [b0038]
   Evidence: PMID 12081978, 11551212

5. Carnityl-CoA dehydratse (CRNCDH), EC 4.2.1.149
   L-Carnitinyl-CoA <-> crotonobetainyl-CoA + H2O  (cytosol)
   Genes: caiD [b0036]
   Evidence: PMID 12081978, 11551212

6. Crotonobetaine-CoA Ligase (CTBTCAL2)
   ATP + Coenzyme A + crotonobetaine -> ADP + crotonobetainyl-CoA + Phosphate  (cytosol)
   Genes: caiC [b0037]

7. Carnitine-CoA Ligase (CRNCAL2)
   ATP + Coenzyme A + L-Carnitine -> ADP + L-Carnitinyl-CoA + Phosphate  (cytosol)
   Genes: caiC [b0037]

8. D-Carnitine-CoA Ligase (CRNDCAL2)
   ATP + Coenzyme A + D-Carnitine -> ADP + D-carnitinyl-CoA + Phosphate  (cytosol)
   Genes: caiC [b0037]
   Note: LOCUS:b0037#ABBREVIATION:caiC#ECNUMBERS:6.3.2.-#

9. cytochrome oxidase bd (ubiquinol-8: 2 protons) (periplasm) (CYTBDpp)
   2 H+ [cytosol] + 0.5 O2 [cytosol] + Ubiquinol-8 [cytosol] -> H2O [cytosol] + 2 H+ [periplasm] + Ubiquinone-8 [cytosol]
   Genes: (appB [b0979] and appC [b0978]) or (cydA [b0733] and cydB [b0734])
   Evidence: PMID 8626304
   Note: JLR
EC 1.10.2.2 and 1.9.3.1

10. cytochrome oxidase bo3 (ubiquinol-8: 4 protons) (periplasm) (CYTBO3_4pp)
   4 H+ [cytosol] + 0.5 O2 [cytosol] + Ubiquinol-8 [cytosol] -> H2O [cytosol] + 4 H+ [periplasm] + Ubiquinone-8 [cytosol]
   Genes: cyoA [b0432] and cyoB [b0431] and cyoD [b0429] and cyoC [b0430]
   Note: JLR
EC 1.10.2.2 and 1.9.3.1

11. formate dehydrogenase (quinone-8) (periplasm) (FDH4pp), EC 1.2.2.1
   Formate [periplasm] + 2 H+ [cytosol] + Ubiquinone-8 [cytosol] -> CO2 [cytosol] + H+ [periplasm] + Ubiquinol-8 [cytosol]
   Genes: (fdoG [b3894] and fdoI [b3892] and fdoH [b3893]) or (fdnI [b1476] and fdnG [b1474] and fdnH [b1475])
   Evidence: PMID 11884747, 9852007, 12923080
   Note: AMF
PMID: 11884747

12. glycerol-3-phosphate dehydrogenase (ubiquinone-8) (G3PD5), EC 1.1.99.5
   Glycerol 3-phosphate + Ubiquinone-8 -> Dihydroxyacetone phosphate + Ubiquinol-8  (cytosol)
   Genes: (glpB [b2242] and glpA [b2241] and glpC [b2243]) or (glpD [b3426])

13. Glucose dehydrogenase (ubiquinone-8 as acceptor) (periplasm) (GLCDpp)
   D-Glucose [periplasm] + H2O [periplasm] + Ubiquinone-8 [cytosol] -> D-Gluconate [periplasm] + H+ [periplasm] + Ubiquinol-8 [cytosol]
   Genes: (yliI [b0837]) or (gcd [b0124])
   Evidence: PMID 16864586
   Note: JLR-Combination of 1.1.99.17 and 3.1.1.17

14. hydrogenase (ubiquinone-8: 2 protons) (periplasm) (HYD1pp), EC 1.18.99.1
   H2 [cytosol] + 2 H+ [cytosol] + Ubiquinone-8 [cytosol] -> 2 H+ [periplasm] + Ubiquinol-8 [cytosol]
   Genes: (hyaC [b0974] and hyaA [b0972] and hyaB [b0973]) or (hycE [b2721] and hycC [b2723] and hycB [b2724] and hycD [b2722] and hycF [b2720] and hycG [b2719]) or (hybC [b2994] and hybO [b2997])
   Note: JLR- ubiquinone-8 specific

15. D-lactate dehydrogenase (LDH_D2), EC 1.1.2.4
   D-Lactate + Ubiquinone-8 -> Pyruvate + Ubiquinol-8  (cytosol)
   Genes: dld [b2133]

16. pyruvate oxidase (POX), EC 1.2.2.2
   H2O + Pyruvate + Ubiquinone-8 -> Acetate + CO2 + Ubiquinol-8  (cytosol)
   Genes: poxB [b0871]

17. L-Lactate dehydrogenase (ubiquinone) (L_LACD2), EC 1.1.2.3
   L-Lactate + Ubiquinone-8 -> Pyruvate + Ubiquinol-8  (cytosol)
   Genes: lldD [b3605]

18. NADH dehydrogenase (ubiquinone-8 & 3 protons) (periplasm) (NADH16pp), EC 1.6.5.3
   4 H+ [cytosol] + Nicotinamide adenine dinucleotide - reduced [cytosol] + Ubiquinone-8 [cytosol] -> 3 H+ [periplasm] + Nicotinamide adenine dinucleotide [cytosol] + Ubiquinol-8 [cytosol]
   Genes: nuoF [b2284] and nuoE [b2285] and nuoI [b2281] and nuoB [b2287] and nuoN [b2276] and nuoG [b2283] and nuoA [b2288] and nuoH [b2282] and nuoC [b2286] and nuoM [b2277] and nuoL [b2278] and nuoJ [b2280] and nuoK [b2279]

19. NADH dehydrogenase (ubiquinone-8 ) (NADH5), EC 1.6.5.3
   H+ + Nicotinamide adenine dinucleotide - reduced + Ubiquinone-8 -> Nicotinamide adenine dinucleotide + Ubiquinol-8  (cytosol)
   Genes: ndh [b1109]
   Note: JLR- added quinone specific reaction, q8

20. NADPH Quinone Reductase (Ubiquinone-8) (NADPHQR2), EC 1.6.99.6
   H+ + Nicotinamide adenine dinucleotide phosphate - reduced + Ubiquinone-8 -> Nicotinamide adenine dinucleotide phosphate + Ubiquinol-8  (cytosol)
   Genes: mdaB [b3028]
   Evidence: PMID 8611590
   Note: AMF
PMID: 8611590

21. NAD transhydrogenase (NADTRHD), EC 1.6.1.1, 1.6.1.2, 1.6.1.3
   Nicotinamide adenine dinucleotide + Nicotinamide adenine dinucleotide phosphate - reduced -> Nicotinamide adenine dinucleotide - reduced + Nicotinamide adenine dinucleotide phosphate  (cytosol)
   Genes: (sthA [b3962]) or (pntB [b1602] and pntA [b1603])
   Note: changed from TEST_NADTRHD

22. Nitrate reductase (Ubiquinol-8) (periplasm) (NO3R1pp), EC 1.7.99.4
   2 H+ [cytosol] + Nitrate [cytosol] + Ubiquinol-8 [cytosol] -> H2O [cytosol] + 2 H+ [periplasm] + Nitrite [cytosol] + Ubiquinone-8 [cytosol]
   Genes: (narH [b1225] and narJ [b1226] and narG [b1224] and narI [b1227]) or (narV [b1465] and narW [b1466] and narZ [b1468] and narY [b1467])
   Evidence: PMID 11884747
   Note: JLR (assumed h2o is by-product)

23. nitrite Reductase (NADH) (NTRIR2x), EC 1.7.1.15, 1.7.1.4
   5 H+ + 3 Nicotinamide adenine dinucleotide - reduced + Nitrite -> 2 H2O + 3 Nicotinamide adenine dinucleotide + Ammonium  (cytosol)
   Genes: nirB [b3365] and nirD [b3366]
   Evidence: PMID 11752253
   Note: JLR (assumed hydroxide anion and h come together to make water, EC 1.7.1.4)

24. polyphosphate kinase (PPK2r), EC 2.7.4.1
   ATP + Diphosphate <-> ADP + Inorganic triphosphate  (cytosol)
   Genes: ppk [b2501]
   Note: ATP:polyphosphate phosphotransferase; KEGG R00196
SMP (11/21/2002)

25. polyphosphate kinase (PPKr), EC 2.7.4.1
   ATP + Phosphate <-> ADP + Diphosphate  (cytosol)
   Genes: ppk [b2501]
   Note: LOCUS:b2501#ABBREVIATION:ppk#ECNUMBERS:2.7.4.1#

26. quinol monooxygenase (Ubiquinol-8) (QMO2)
   2 O2 + Ubiquinol-8 -> 2 H+ + 2 Superoxide anion + Ubiquinone-8  (cytosol)
   Genes: ygiN [b3029]
   Evidence: PMID 15613473
   Note: AMF
PMID: 15613473

27. succinate dehydrogenase (irreversible) (SUCDi), EC 1.3.99.1
   Ubiquinone-8 + Succinate -> Fumarate + Ubiquinol-8  (cytosol)
   Genes: sdhD [b0722] and sdhC [b0721] and sdhA [b0723] and sdhB [b0724]
   Evidence: PMID 2659351
   Note: AMF - Activation of the enzyme by covalent attachment of FAD to the SdhA enzyme subunit is promoted by intermediates of the TCA cycle PMID: 2659351

28. NAD(P) transhydrogenase (periplasm) (THD2pp), EC 1.6.1.1
   2 H+ [periplasm] + Nicotinamide adenine dinucleotide - reduced [cytosol] + Nicotinamide adenine dinucleotide phosphate [cytosol] -> 2 H+ [cytosol] + Nicotinamide adenine dinucleotide [cytosol] + Nicotinamide adenine dinucleotide phosphate - reduced [cytosol]
   Genes: pntB [b1602] and pntA [b1603]
   Note: JLR - proton translocating form

29. thioredoxin reductase (NADPH) (TRDR), EC 1.8.1.9
   H+ + Nicotinamide adenine dinucleotide phosphate - reduced + Oxidized thioredoxin -> Nicotinamide adenine dinucleotide phosphate + Reduced thioredoxin  (cytosol)
   Genes: (trxA [b3781]) and (trxB [b0888]) or (trxB [b0888]) and (trxC [b2582])
   Note: LOCUS:b0888#ABBREVIATION:trxB#ECNUMBERS:1.8.1.9#

30. cytochrome oxidase bd (menaquinol-8: 2 protons) (periplasm) (CYTBD2pp)
   2 H+ [cytosol] + Menaquinol 8 [cytosol] + 0.5 O2 [cytosol] -> H2O [cytosol] + 2 H+ [periplasm] + Menaquinone 8 [cytosol]
   Genes: appB [b0979] and appC [b0978]
   Evidence: PMID 8626304
   Note: JLR
EC 1.10.2.2 and 1.9.3.1

31. Formate Dehydrogenase (menaquinone-8) (periplasm) (FDH5pp), EC 1.2.2.1
   Formate [periplasm] + 2 H+ [cytosol] + Menaquinone 8 [cytosol] -> CO2 [cytosol] + H+ [periplasm] + Menaquinol 8 [cytosol]
   Genes: (fdnI [b1476] and fdnG [b1474] and fdnH [b1475]) or (fdoG [b3894] and fdoI [b3892] and fdoH [b3893])
   Evidence: PMID 11884747, 9852007, 12923080
   Note: AMF
PMID: 11884747

32. Dimethyl sulfoxide reductase (Menaquinol 8) (DMSOR1)
   Dimethyl sulfoxide + Menaquinol 8 -> Dimethyl sulfide + H2O + Menaquinone 8  (cytosol)
   Genes: (dmsA [b0894] and dmsC [b0896] and dmsB [b0895]) or (ynfG [b1589] and ynfE [b1587] and ynfH [b1590] and ynfF [b1588])
   Evidence: PMID 14522592

33. glycerol-3-phosphate dehydrogenase (menaquinone-8) (G3PD6), EC 1.1.99.5
   Glycerol 3-phosphate + Menaquinone 8 -> Dihydroxyacetone phosphate + Menaquinol 8  (cytosol)
   Genes: glpB [b2242] and glpA [b2241] and glpC [b2243]

34. Dimethyl sulfoxide reductase (Menaquinol 8) (periplasm) (DMSOR1pp)
   Dimethyl sulfoxide [periplasm] + Menaquinol 8 [cytosol] -> Dimethyl sulfide [periplasm] + H2O [periplasm] + Menaquinone 8 [cytosol]
   Genes: torY [b1873] and torZ [b1872]
   Evidence: PMID 11004177

35. Hydrogenase (menaquinone8: 2 protons) (periplasm) (HYD2pp), EC 1.18.99.1
   H2 [cytosol] + 2 H+ [cytosol] + Menaquinone 8 [cytosol] -> 2 H+ [periplasm] + Menaquinol 8 [cytosol]
   Genes: (hyaC [b0974] and hyaA [b0972] and hyaB [b0973]) or (hybC [b2994] and hybO [b2997])

36. Nitrate reductase (Menaquinol-8) (periplasm) (NO3R2pp)
   2 H+ [cytosol] + Menaquinol 8 [cytosol] + Nitrate [cytosol] -> H2O [cytosol] + 2 H+ [periplasm] + Menaquinone 8 [cytosol] + Nitrite [cytosol]
   Genes: (narH [b1225] and narJ [b1226] and narG [b1224] and narI [b1227]) or (narV [b1465] and narW [b1466] and narZ [b1468] and narY [b1467])
   Evidence: PMID 11884747
   Note: JLR (assumed h2o is by-product)

37. L-Lactate dehydrogenase (menaquinone) (L_LACD3), EC 1.1.2.3
   L-Lactate + Menaquinone 8 -> Menaquinol 8 + Pyruvate  (cytosol)
   Genes: lldD [b3605]

38. quinol monooxygenase (menaquinol 8) (QMO3)
   Menaquinol 8 + 2 O2 -> 2 H+ + Menaquinone 8 + 2 Superoxide anion  (cytosol)
   Genes: ygiN [b3029]
   Evidence: PMID 15613473
   Note: AMF
PMID: 15613473

39. NADH dehydrogenase (menaquinone-8 & 0 protons) (NADH10), EC 1.6.5.3
   H+ + Menaquinone 8 + Nicotinamide adenine dinucleotide - reduced -> Menaquinol 8 + Nicotinamide adenine dinucleotide  (cytosol)
   Genes: ndh [b1109]

40. Trimethylamine N-oxide reductase (menaquinol 8) (TMAOR1)
   H+ + Menaquinol 8 + Trimethylamine N-oxide -> H2O + Menaquinone 8 + trimethylamine  (cytosol)
   Genes: (dmsA [b0894] and dmsC [b0896] and dmsB [b0895]) or (ynfG [b1589] and ynfE [b1587] and ynfH [b1590] and ynfF [b1588])
   Evidence: PMID 14522592

41. NADH dehydrogenase (menaquinone-8 & 3 protons) (periplasm) (NADH17pp), EC 1.6.5.3
   4 H+ [cytosol] + Menaquinone 8 [cytosol] + Nicotinamide adenine dinucleotide - reduced [cytosol] -> 3 H+ [periplasm] + Menaquinol 8 [cytosol] + Nicotinamide adenine dinucleotide [cytosol]
   Genes: nuoF [b2284] and nuoE [b2285] and nuoI [b2281] and nuoB [b2287] and nuoN [b2276] and nuoG [b2283] and nuoA [b2288] and nuoH [b2282] and nuoC [b2286] and nuoM [b2277] and nuoL [b2278] and nuoJ [b2280] and nuoK [b2279]

42. Trimethylamine N-oxide reductase (menaquinol 8) (periplasm) (TMAOR1pp)
   H+ [periplasm] + Menaquinol 8 [cytosol] + Trimethylamine N-oxide [periplasm] -> H2O [periplasm] + Menaquinone 8 [cytosol] + trimethylamine [periplasm]
   Genes: (torA [b0997] and torC [b0996]) or (torY [b1873] and torZ [b1872])
   Evidence: PMID 9230919, 11004177

43. NADPH Quinone Reductase (Menaquinone-8) (NADPHQR3), EC 1.6.99.6
   H+ + Menaquinone 8 + Nicotinamide adenine dinucleotide phosphate - reduced -> Menaquinol 8 + Nicotinamide adenine dinucleotide phosphate  (cytosol)
   Genes: mdaB [b3028]
   Evidence: PMID 8611590
   Note: AMF
PMID: 8611590

44. Dimethyl sulfoxide reductase (Demethylmenaquinol 8) (DMSOR2)
   2-Demethylmenaquinol 8 + Dimethyl sulfoxide -> 2-Demethylmenaquinone 8 + Dimethyl sulfide + H2O  (cytosol)
   Genes: dmsA [b0894] and dmsC [b0896] and dmsB [b0895]

45. glycerol-3-phosphate dehydrogenase (demethylmenaquinone-8) (G3PD7), EC 1.1.99.5
   2-Demethylmenaquinone 8 + Glycerol 3-phosphate -> 2-Demethylmenaquinol 8 + Dihydroxyacetone phosphate  (cytosol)
   Genes: glpB [b2242] and glpA [b2241] and glpC [b2243]

46. Dimethyl sulfoxide reductase (Demethylmenaquinol 8) (periplasm) (DMSOR2pp)
   2-Demethylmenaquinol 8 [cytosol] + Dimethyl sulfoxide [periplasm] -> 2-Demethylmenaquinone 8 [cytosol] + Dimethyl sulfide [periplasm] + H2O [periplasm]
   Genes: torY [b1873] and torZ [b1872]
   Evidence: PMID 11004177

47. Hydrogenase (Demethylmenaquinone-8: 2 protons) (periplasm) (HYD3pp), EC 1.18.99.1
   2-Demethylmenaquinone 8 [cytosol] + H2 [cytosol] + 2 H+ [cytosol] -> 2-Demethylmenaquinol 8 [cytosol] + 2 H+ [periplasm]
   Genes: (hyaC [b0974] and hyaA [b0972] and hyaB [b0973]) or (hybC [b2994] and hybO [b2997])

48. Trimethylamine N-oxide reductase (demethylmenaquinol 8) (TMAOR2)
   2-Demethylmenaquinol 8 + H+ + Trimethylamine N-oxide -> 2-Demethylmenaquinone 8 + H2O + trimethylamine  (cytosol)
   Genes: dmsA [b0894] and dmsC [b0896] and dmsB [b0895]

49. NADH dehydrogenase (demethylmenaquinone-8 & 3 protons) (periplasm) (NADH18pp), EC 1.6.5.3
   2-Demethylmenaquinone 8 [cytosol] + 4 H+ [cytosol] + Nicotinamide adenine dinucleotide - reduced [cytosol] -> 2-Demethylmenaquinol 8 [cytosol] + 3 H+ [periplasm] + Nicotinamide adenine dinucleotide [cytosol]
   Genes: nuoF [b2284] and nuoE [b2285] and nuoI [b2281] and nuoB [b2287] and nuoN [b2276] and nuoG [b2283] and nuoA [b2288] and nuoH [b2282] and nuoC [b2286] and nuoM [b2277] and nuoL [b2278] and nuoJ [b2280] and nuoK [b2279]

50. Trimethylamine N-oxide reductase (demethylmenaquinol 8) (periplasm) (TMAOR2pp)
   2-Demethylmenaquinol 8 [cytosol] + H+ [periplasm] + Trimethylamine N-oxide [periplasm] -> 2-Demethylmenaquinone 8 [cytosol] + H2O [periplasm] + trimethylamine [periplasm]
   Genes: (torA [b0997] and torC [b0996]) or (torY [b1873] and torZ [b1872])
   Evidence: PMID 9230919, 11004177

51. NADH dehydrogenase (demethylmenaquinone-8 & 0 protons) (NADH9), EC 1.6.5.3
   2-Demethylmenaquinone 8 + H+ + Nicotinamide adenine dinucleotide - reduced -> 2-Demethylmenaquinol 8 + Nicotinamide adenine dinucleotide  (cytosol)
   Genes: ndh [b1109]

52. NADPH Quinone Reductase (2-Demethylmenaquinone-8) (NADPHQR4), EC 1.6.99.6
   2-Demethylmenaquinone 8 + H+ + Nicotinamide adenine dinucleotide phosphate - reduced -> 2-Demethylmenaquinol 8 + Nicotinamide adenine dinucleotide phosphate  (cytosol)
   Genes: mdaB [b3028]
   Evidence: PMID 8611590
   Note: AMF
PMID: 8611590